NAD/NADH phosphorylation and dephosphorylation in Volvox carteri
Subsystem of Volvox_carteri_SEED_model (dengxiao01/model_contorl), a genome-scale metabolic model of Volvox carteri. It holds 3 reactions.
The model file names no subsystems; reactions are grouped by the subsystem or pathway that their identifiers have in BiGG, VMH, KEGG or MetaCyc, so a group may be only a fragment of its pathway.

reaction | equation | compartment | EC | gene rule | PMID
rxn00078_c0: ATP:NADH 2'-phosphotransferase | ATP + NADH -> NADPH + ADP + H+ | cytosol_0 | 2.7.1.86 | unknown gene | -
rxn00078_x0: ATP:NADH 2'-phosphotransferase | ATP + NADH -> NADPH + ADP + H+ | peroxisome_0 | 2.7.1.86 | unknown gene | -
rxn24404_c0: RXN-7703 | H2O + NADPH <-> NADH + Phosphate | cytosol_0 | 3.1.3.- | unknown gene | -